Tryptophan metabolism - Rhizobium rhizogenes K599
KEGG pathway aro00380
Organism: Rhizobium rhizogenes K599 (Prokaryotes > Bacteria > Alphaproteobacteria > Rhizobium)
The steps and any description are KEGG's general ones. This genome's genes are matched to them by orthology.
Class: Metabolism > Amino acid metabolism

Reactions
  3-Hydroxyanthranilate => Cinnavalininate. 2 3-Hydroxyanthranilate + 4 Oxygen <=> Cinnavalininate + 2 Superoxide + 2 Hydrogen peroxide + 2 H+ (R02670, EC 1.11.1.21). Catalysed by catalase-peroxidase: katG (B0909_14360).
  Indole-3-acetaldehyde => Indole-3-acetate. Indole-3-acetaldehyde + NAD+ + H2O <=> Indole-3-acetate + NADH + H+ (R02678, EC 1.2.1.3). Catalysed by aldehyde dehydrogenase (NAD+): B0909_21660, B0909_13540.
  L-Tryptophan => (Indol-3-yl)acetamide. L-Tryptophan + Oxygen <=> (Indol-3-yl)acetamide + CO2 + H2O (R00679, EC 1.13.12.3). Catalysed by tryptophan 2-monooxygenase: B0909_24545.
  2-Oxoadipate => Glutaryl-CoA. 2-Oxoadipate + CoA + NAD+ <=> Glutaryl-CoA + CO2 + NADH + H+ (R01933, EC 1.2.1.-). Catalysed by dihydrolipoyl dehydrogenase: lpdA (B0909_06380), B0909_25180; 2-oxoglutarate dehydrogenase E2 component (dihydrolipoamide succinyltransferase): B0909_25195.
  Glutaryl-CoA => Crotonoyl-CoA. Glutaryl-CoA + Electron-transferring flavoprotein <=> Crotonoyl-CoA + Reduced electron-transferring flavoprotein + CO2 (R02488, EC 1.3.8.6). Catalysed by glutaryl-CoA dehydrogenase: B0909_15720.
  Crotonoyl-CoA => (S)-3-Hydroxybutanoyl-CoA. (S)-3-Hydroxybutanoyl-CoA <=> Crotonoyl-CoA + H2O (R03026, EC 4.2.1.17). Catalysed by enoyl-CoA hydratase: B0909_11855; 3-hydroxyacyl-CoA dehydrogenase / enoyl-CoA hydratase / 3-hydroxybutyryl-CoA epimerase: B0909_11140.
  (S)-3-Hydroxybutanoyl-CoA => Acetoacetyl-CoA. (S)-3-Hydroxybutanoyl-CoA + NAD+ <=> Acetoacetyl-CoA + NADH + H+ (R01975, EC 1.1.1.35). Catalysed by 3-hydroxyacyl-CoA dehydrogenase / enoyl-CoA hydratase / 3-hydroxybutyryl-CoA epimerase: B0909_11140.
  Acetoacetyl-CoA => Acetyl-CoA. 2 Acetyl-CoA <=> CoA + Acetoacetyl-CoA (R00238, EC 2.3.1.9). Catalysed by acetyl-CoA C-acetyltransferase: B0909_18910, B0909_11145, B0909_21255, B0909_25885.
  5-Hydroxyindoleacetaldehyde => 5-Hydroxyindoleacetate. 5-Hydroxyindoleacetaldehyde + NAD+ + H2O <=> 5-Hydroxyindoleacetate + H+ + NADH (R04903, EC 1.2.1.3). Catalysed by aldehyde dehydrogenase (NAD+): B0909_21660, B0909_13540.
